A KEGG organism pathway
Organism: Proteus sp. NMG38-2 (Prokaryotes > Bacteria > Enterobacteria > Proteus)
Genes are placed on KEGG's reference pathway by orthology. The organism may not use every step.
Only part of this genome's gene assignments is listed here.

Genes:
- secA (LG402_14880): preprotein translocase subunit SecA [K03070; EC 7.4.2.8]
- secB (LG402_00230): preprotein translocase subunit SecB [K03071]
- secE (LG402_18990): preprotein translocase subunit SecE [K03073]
- secF (LG402_03510): preprotein translocase subunit SecF [K03074]
- secG (LG402_01485): preprotein translocase subunit SecG [K03075]
- secY (LG402_00755): preprotein translocase subunit SecY [K03076]
- ffh (LG402_05010): signal recognition particle subunit SRP54 [K03106; EC 3.6.5.4]
- ftsY (LG402_02495): fused signal recognition particle receptor [K03110]
- tatA (LG402_02110): sec-independent protein translocase protein TatA [K03116]
- tatB (LG402_02115): sec-independent protein translocase protein TatB [K03117]
- tatC (LG402_02120): sec-independent protein translocase protein TatC [K03118]
- yajC (LG402_03500): preprotein translocase subunit YajC [K03210]
- yidC (LG402_20600): YidC/Oxa1 family membrane protein insertase [K03217]
- sctF (LG402_18490): type III secretion protein F [K03221]
- hpmA (LG402_14865): hemolysin [K11016]
- tssL (LG402_15310): type VI secretion system protein ImpK [K11892]
- icmH (LG402_15915): type VI secretion system protein ImpK [K11892]
- vgrG (LG402_04150): type VI secretion system secreted protein VgrG [K11904]
- vgrG (LG402_06150): type VI secretion system secreted protein VgrG [K11904]
- vgrG (LG402_15355): type VI secretion system secreted protein VgrG [K11904]
- vgrG (LG402_15535): type VI secretion system secreted protein VgrG [K11904]
- vgrG (LG402_19960): type VI secretion system secreted protein VgrG [K11904]
- tssJ (LG402_15440): type VI secretion system protein VasD [K11906]
- tssJ (LG402_15905): type VI secretion system protein VasD [K11906]
- tssH (LG402_15330): type VI secretion system protein VasG [K11907]
- tssH (LG402_15920): type VI secretion system protein VasG [K11907]
- secM (LG402_14885): secretion monitor [K13301]

Name of this pathway: Bacterial secretion system - Proteus sp. NMG38-2
KEGG pathway pron03070
Class: Environmental Information Processing > Membrane transport
